A KEGG organism pathway
Organism: Allobosea sp. 685 (Prokaryotes > Bacteria > Alphaproteobacteria > Allobosea)
Genes are placed on KEGG's reference pathway by orthology. The organism may not use every step.
Only part of this genome's gene assignments is listed here.

Reactions:
- 2,4,6/3,5-Pentahydroxycyclohexanone <=> 3D-3,5/4-Trihydroxycyclohexane-1,2-dione. 2,4,6/3,5-Pentahydroxycyclohexanone <=> 3D-3,5/4-Trihydroxycyclohexane-1,2-dione + H2O (R02782, EC 4.2.1.44). Catalysed by inosose dehydratase: iolE (RMR04_25160).
- 2-Deoxy-5-keto-D-gluconic acid => 2-Deoxy-5-keto-D-gluconic acid 6-phosphate. 2-Deoxy-5-keto-D-gluconic acid + ATP <=> 2-Deoxy-5-keto-D-gluconic acid 6-phosphate + ADP (R05661, EC 2.7.1.92). Catalysed by 5-dehydro-2-deoxygluconokinase: iolC (RMR04_25150).
- Glycerone phosphate => D-Glyceraldehyde 3-phosphate. D-Glyceraldehyde 3-phosphate <=> Glycerone phosphate (R01015, EC 5.3.1.1). Catalysed by triosephosphate isomerase (TIM): tpiA (RMR04_13915).

The pathway described above: Inositol phosphate metabolism - Allobosea sp. 685
KEGG pathway bose00562
Class: Metabolism > Carbohydrate metabolism
